One subsystem of Model Exported from COBRA Toolbox (hongzhonglu/yeast_GEM_multi_omics_analysis), a genome-scale metabolic model of Saccharomyces cerevisiae S288C: 10 reactions and 10 genes.

1. 2-dehydropantoate 2-reductase
   2-dehydropantoate + H+ + NADPH -> (R)-pantoate + NADP(+)  (cytoplasm)
   Genes: PAN5

2. pantothenate synthase
   (R)-pantoate + ATP + beta-alanine -> (R)-pantothenate + AMP + diphosphate + H+  (cytoplasm)
   Genes: PAN6

3. pantothenate kinase
   (R)-pantothenate + ATP -> (R)-4'-phosphopantothenic acid + ADP + H+  (cytoplasm)
   Genes: CAB1

4. phosphopantothenate-cysteine ligase
   (R)-4'-phosphopantothenic acid + CTP + L-cysteine -> CMP + diphosphate + H+ + N-[(R)-4-phosphonopantothenoyl]-L-cysteine  (cytoplasm)
   Genes: CAB2

5. phosphopantothenoylcysteine decarboxylase
   H+ + N-[(R)-4-phosphonopantothenoyl]-L-cysteine -> CO2 + pantetheine 4'-phosphate  (cytoplasm)
   Genes: CAB3 and SIS2 and VHS3

6. pantetheine-phosphate adenylyltransferase
   ATP + H+ + pantetheine 4'-phosphate -> 3'-dephospho-CoA + diphosphate  (cytoplasm)
   Genes: CAB4

7. dephospho-CoA kinase
   3'-dephospho-CoA + ATP -> ADP + CoA + H+  (cytoplasm)
   Genes: CAB5

8. 3-methyl-2-oxobutanoate hydroxymethyltransferase
   3-methyl-2-oxobutanoate + 5,10-methylenetetrahydrofolate + H2O -> 2-dehydropantoate + THF  (cytoplasm)
   Genes: ECM31

9. panthetheine-phosphate adenylyltransferase
   ATP + H+ + pantetheine 4'-phosphate -> 3'-dephospho-CoA + diphosphate  (cytoplasm)

10. dephospho-CoA kinase
   3'-dephospho-CoA + ATP -> ADP + CoA + H+  (cytoplasm)
   Genes: CAB5

Genes: PAN5, ECM31, CAB5, CAB4, CAB1, PAN6, CAB2, CAB3, SIS2, VHS3

Subsystem: Pantothenate and coa biosynthesis